Arginine and proline metabolism in an organism or community that the file does not name
Subsystem of F3R11 (sirno/niche_expansion_data), a genome-scale metabolic model of an organism or community that the file does not name. It holds 36 reactions and 35 genes.
The model file names no subsystems; reactions are grouped by the subsystem or pathway that their identifiers have in BiGG, VMH, KEGG or MetaCyc, so a group may be only a fragment of its pathway.

reaction | equation | compartment | EC | gene rule | PMID
Acetylornithine deacetylase | N2-Acetyl-L-ornithine + H2O => Acetate + Ornithine | cytosol | 3.5.1.16 | SEED_fig_6666666_289137_peg_1820 | -
Ornithine carbamoyltransferase | Carbamoyl phosphate + Ornithine <=> L-Citrulline + H+ + Phosphate | cytosol | 2.1.3.3 | SEED_fig_6666666_289137_peg_2574 or SEED_fig_6666666_289137_peg_2908 | -
Argininosuccinate synthase | L-Aspartate + ATP + L-Citrulline => AMP + N(omega)-(L-Arginino)succinate + H+ + Diphosphate | cytosol | 6.3.4.5 | SEED_fig_6666666_289137_peg_876 | -
Argininosuccinate lyase | N(omega)-(L-Arginino)succinate <=> L-Arginine + Fumarate | cytosol | 4.3.2.1 | SEED_fig_6666666_289137_peg_2251 | -
Arginine decarboxylase | L-Arginine + H+ => Agmatine + CO2 | cytosol | 4.1.1.19 | SEED_fig_6666666_289137_peg_2230 | -
Arginine succinyltransferase | L-Arginine + Succinyl-CoA => Coenzyme A + H+ + N2-Succinyl-L-arginine | cytosol | 2.3.1.109 | SEED_fig_6666666_289137_peg_1583 or (SEED_fig_6666666_289137_peg_1583 and SEED_fig_6666666_289137_peg_1584) | -
Succinylarginine dihydrolase | 2 H+ + 2 H2O + N2-Succinyl-L-arginine => CO2 + 2 Ammonium + N2-Succinyl-L-ornithine | cytosol | 3.5.3.23 | SEED_fig_6666666_289137_peg_1581 | -
Succinylornithine transaminase | 2-Oxoglutarate + N2-Succinyl-L-ornithine => L-Glutamate + N2-Succinyl-L-glutamate 5-semialdehyde | cytosol | 2.6.1.81 | SEED_fig_6666666_289137_peg_1585 | -
N-acetylglutamate synthase | Acetyl-CoA + L-Glutamate => N-Acetyl-L-glutamate + Coenzyme A + H+ | cytosol | 2.3.1.1 | SEED_fig_6666666_289137_peg_1819 or SEED_fig_6666666_289137_peg_3076 | -
Acetylglutamate kinase | N-Acetyl-L-glutamate + ATP => N-Acetyl-L-glutamyl 5-phosphate + ADP | cytosol | 2.7.2.8 | SEED_fig_6666666_289137_peg_1822 | -
N-acetyl-g-glutamyl-phosphate reductase | N-Acetyl-L-glutamate 5-semialdehyde + Nicotinamide adenine dinucleotide phosphate + Phosphate <=> N-Acetyl-L-glutamyl 5-phosphate + H+ + Nicotinamide adenine dinucleotide phosphate - reduced | cytosol | 1.2.1.38 | SEED_fig_6666666_289137_peg_2140 | -
Acetylornithine transaminase | N2-Acetyl-L-ornithine + 2-Oxoglutarate <=> N-Acetyl-L-glutamate 5-semialdehyde + L-Glutamate | cytosol | 2.6.1.11 | SEED_fig_6666666_289137_peg_1585 | -
Glutamate 5-kinase | ATP + L-Glutamate => ADP + L-Glutamate 5-phosphate | cytosol | 2.7.2.11 | SEED_fig_6666666_289137_peg_748 | -
Glutamate-5-semialdehyde dehydrogenase | L-Glutamate 5-phosphate + H+ + Nicotinamide adenine dinucleotide phosphate - reduced => L-Glutamate 5-semialdehyde + Nicotinamide adenine dinucleotide phosphate + Phosphate | cytosol | 1.2.1.41 | SEED_fig_6666666_289137_peg_3099 | -
L-glutamate 5-semialdehyde dehydratase (spontaneous) | L-Glutamate 5-semialdehyde => 1-Pyrroline-5-carboxylate + H+ + H2O | cytosol | - | none (spontaneous) | -
1-pyrroline-5-carboxylate dehydrogenase | 1-Pyrroline-5-carboxylate + 2 H2O + Nicotinamide adenine dinucleotide => L-Glutamate + H+ + Nicotinamide adenine dinucleotide - reduced | cytosol | 1.5.1.12 | SEED_fig_6666666_289137_peg_1132 | -
2-keto-4-methylthiobutyrate transamination | L-Glutamate + 2-keto-4-methylthiobutyrate => 2-Oxoglutarate + L-Methionine | cytosol | 2.6.1.5, 2.6.1.57 | SEED_fig_6666666_289137_peg_1645 | -
4-aminobutyrate transaminase | 4-Aminobutanoate + 2-Oxoglutarate => L-Glutamate + Succinic semialdehyde | cytosol | 2.6.1.19 | SEED_fig_6666666_289137_peg_2789 | -
Succinate-semialdehyde dehydrogenase (NAD) | H2O + Nicotinamide adenine dinucleotide + Succinic semialdehyde => 2 H+ + Nicotinamide adenine dinucleotide - reduced + Succinate | cytosol | 1.2.1.24 | SEED_fig_6666666_289137_peg_1901 | -
Succinate-semialdehyde dehydrogenase (NADP) | H2O + Nicotinamide adenine dinucleotide phosphate + Succinic semialdehyde => 2 H+ + Nicotinamide adenine dinucleotide phosphate - reduced + Succinate | cytosol | 1.2.1.79 | SEED_fig_6666666_289137_peg_1901 or SEED_fig_6666666_289137_peg_487 | -
Ornithine transaminase | 2-Oxoglutarate + Ornithine => L-Glutamate + L-Glutamate 5-semialdehyde | cytosol | 2.6.1.13 | SEED_fig_6666666_289137_peg_1165 | -
Putrescine Transaminase | 2-Oxoglutarate + Putrescine => 4-Aminobutanal + L-Glutamate | cytosol | 2.6.1.82 | SEED_fig_6666666_289137_peg_1165 | -
Pyrroline-5-carboxylate reductase | 1-Pyrroline-5-carboxylate + 2 H+ + Nicotinamide adenine dinucleotide phosphate - reduced => Nicotinamide adenine dinucleotide phosphate + L-Proline | cytosol | 1.5.1.2 | SEED_fig_6666666_289137_peg_2211 | -
Proline dehydrogenase | Flavin adenine dinucleotide oxidized + L-Proline => 1-Pyrroline-5-carboxylate + Flavin adenine dinucleotide reduced + H+ | cytosol | 1.5.99.8 | SEED_fig_6666666_289137_peg_1132 | -
Succinylglutamic semialdehyde dehydrogenase | H2O + Nicotinamide adenine dinucleotide + N2-Succinyl-L-glutamate 5-semialdehyde => 2 H+ + Nicotinamide adenine dinucleotide - reduced + N2-Succinyl-L-glutamate | cytosol | 1.2.1.71 | SEED_fig_6666666_289137_peg_1582 | -
Succinylglutamate desuccinylase | H2O + N2-Succinyl-L-glutamate => L-Glutamate + Succinate | cytosol | 3.5.1.96 | SEED_fig_6666666_289137_peg_1577 | -
Ornithine Decarboxylase | H+ + Ornithine => CO2 + Putrescine | cytosol | 4.1.1.17 | SEED_fig_6666666_289137_peg_2722 | -
Spermidine synthase | S-Adenosylmethioninamine + Putrescine => 5-Methylthioadenosine + H+ + Spermidine | cytosol | 2.5.1.16 | SEED_fig_6666666_289137_peg_2229 or SEED_fig_6666666_289137_peg_2670 | -
5  methylthioadenosine phosphorylase | 5-Methylthioadenosine + Phosphate => Adenine + 5-Methylthio-5-deoxy-D-ribose 1-phosphate | cytosol | 2.4.2.28 | SEED_fig_6666666_289137_peg_338 | -
5-methylthioribose-1-phosphate isomerase | 5-Methylthio-5-deoxy-D-ribose 1-phosphate <=> 5-Methylthio-5-deoxy-D-ribulose 1-phosphate | cytosol | 5.3.1.23 | SEED_fig_6666666_289137_peg_2726 or SEED_fig_6666666_289137_peg_791 | -
5-Methylthio-5-deoxy-D-ribulose 1-phosphate dehydratase | 5-Methylthio-5-deoxy-D-ribulose 1-phosphate => H2O + 2,3-diketo-5-methylthio-1-phosphopentane | cytosol | 4.2.1.109 | - | -
2 3 diketo 5 methylthio 1 phosphopentane degradation reaction | 3 H2O + 2,3-diketo-5-methylthio-1-phosphopentane => Formate + 6 H+ + Phosphate + 2-keto-4-methylthiobutyrate | cytosol | - | - | -
Adenosylmethionine decarboxylase | S-Adenosyl-L-methionine + H+ => S-Adenosylmethioninamine + CO2 | cytosol | 4.1.1.50 | SEED_fig_6666666_289137_peg_1815 | -
Aminopeptidase (pro-gly) | H2O + L-Prolinylglycine => Glycine + L-Proline | cytosol | - | SEED_fig_6666666_289137_peg_505 | -
Arginine decarboxylase | L-Arginine + H+ => Agmatine + CO2 | periplasm | 4.1.1.19 | SEED_fig_6666666_289137_peg_2230 | -
Carbamoyl-phosphate synthase (glutamine-hydrolysing) | 2 ATP + L-Glutamine + H2O + Bicarbonate => 2 ADP + Carbamoyl phosphate + L-Glutamate + 2 H+ + Phosphate | cytosol | 6.3.5.5 | SEED_fig_6666666_289137_peg_1619 or SEED_fig_6666666_289137_peg_1620 or (SEED_fig_6666666_289137_peg_1619 and SEED_fig_6666666_289137_peg_1620) | -